Glyoxylate and dicarboxylate metabolism in an organism or community that the file does not name
Subsystem of 2025-01-21-mbm-glucose-gf (C-CoMP-STC/GEM-mit1002), a genome-scale metabolic model of an organism or community that the file does not name. It holds 9 reactions and 10 genes.
The model file names no subsystems; reactions are grouped by the subsystem or pathway that their identifiers have in BiGG, VMH, KEGG or MetaCyc, so a group may be only a fragment of its pathway.

1. (R)-Glycerate:NAD+ oxidoreductase (rxn01280_c0), EC 1.1.1.60
   NAD + Glycerate <=> NADH + H+ + Tartronate semialdehyde  (cytosol)
   Genes: 1897_gene

2. hydroxypyruvate aldose-ketose-isomerase (rxn01015_c0), EC 5.3.1.22
   Hydroxypyruvate <=> Tartronate semialdehyde  (cytosol)
   Genes: 354_gene

3. (R)-Glycerate:NADP+ oxidoreductase (rxn01281_c0), EC 1.1.1.60
   NADP + Glycerate <=> NADPH + H+ + Tartronate semialdehyde  (cytosol)
   Genes: 1897_gene

4. isocitrate glyoxylate-lyase (succinate-forming) (rxn00336_c0), EC 4.1.3.1
   Isocitrate => Succinate + Glyoxalate  (cytosol)
   Genes: 2733_gene

5. aldehyde dehydrogenase (glyoxylate, NAD) (rxn05734_c0)
   H2O + NAD + Glyoxalate <=> NADH + 2 H+ + Oxalate  (cytosol)
   Genes: 517_gene

6. 4-hydroxy-2-oxoglutarate glyoxylate-lyase (pyruvate-forming) (rxn00328_c0), EC 4.1.3.16, 4.1.3.42
   4-Hydroxy-2-oxoglutarate <=> Pyruvate + Glyoxalate  (cytosol)
   Genes: 2349_gene

7. hydrogen-peroxide:hydrogen-peroxide oxidoreductase (rxn00006_c0), EC 1.11.1.6, 1.11.1.21
   2 H2O + O2 => 2 H2O2  (cytosol)
   Genes: 2381_gene and 447_gene

8. 10-Formyltetrahydrofolate amidohydrolase (rxn00691_c0), EC 3.5.1.10
   H2O + 10-Formyltetrahydrofolate => Formate + H+ + Tetrahydrofolate  (cytosol)
   Genes: 385_gene

9. 2-Phosphoglycolate phosphohydrolase (rxn00980_c0), EC 3.1.3.18
   H2O + 2-Phosphoglycolate => Phosphate + Glycolate  (cytosol)
   Genes: 2146_gene or 1657_gene